Pathway: One carbon pool by folate - Wolbachia endosymbiont of Howardula sp. HA_SPA
KEGG pathway wenh00670
Organism: Wolbachia endosymbiont of Howardula sp. HA_SPA (Prokaryotes > Bacteria > Alphaproteobacteria > Wolbachia)
The steps and any description are KEGG's general ones. This genome's genes are matched to them by orthology.
Only part of this genome's gene assignments is listed here.
Class: Metabolism > Metabolism of cofactors and vitamins

Reactions:
* Tetrahydrofolate <=> 5,10-Methylenetetrahydrofolate. 5,10-Methylenetetrahydrofolate + Glycine + H2O <=> Tetrahydrofolate + L-Serine (R00945, EC 2.1.2.1). Catalysed by glycine hydroxymethyltransferase: MC061_00265.
* L-Methionine => S-Adenosyl-L-methionine. Orthophosphate + Diphosphate + S-Adenosyl-L-methionine <=> ATP + L-Methionine + H2O (R00177, EC 2.5.1.6). Catalysed by S-adenosylmethionine synthetase: metK (MC061_00085).
* 5,10-Methylenetetrahydrofolate <=> Tetrahydrofolate. 5,10-Methylenetetrahydrofolate + dUMP + NADPH + H+ <=> Tetrahydrofolate + dTMP + NADP+ (R06613, EC 2.1.1.148). Catalysed by thymidylate synthase (FAD): thyX (MC061_00380).
* 5,10-Methenyltetrahydrofolate => Tetrahydrofolate. 5'-Phosphoribosylglycinamide + 5,10-Methenyltetrahydrofolate + H2O <=> 5'-Phosphoribosyl-N-formylglycinamide + Tetrahydrofolate (R04326, EC 2.1.2.2). Catalysed by phosphoribosylglycinamide formyltransferase 1: purN (MC061_01090).
* 10-Formyltetrahydrofolate <=> Tetrahydrofolate. 10-Formyltetrahydrofolate + 5'-Phosphoribosylglycinamide <=> Tetrahydrofolate + 5'-Phosphoribosyl-N-formylglycinamide (R04325, EC 2.1.2.2). Catalysed by phosphoribosylglycinamide formyltransferase 1: purN.
* 10-Formyltetrahydrofolate <=> Tetrahydrofolate. 10-Formyltetrahydrofolate + 1-(5'-Phosphoribosyl)-5-amino-4-imidazolecarboxamide <=> Tetrahydrofolate + 1-(5'-Phosphoribosyl)-5-formamido-4-imidazolecarboxamide (R04560, EC 2.1.2.3). Catalysed by phosphoribosylaminoimidazolecarboxamide formyltransferase / IMP cyclohydrolase: purH (MC061_02420).

Other genes on the map:
* lpdA (MC061_01135): dihydrolipoyl dehydrogenase [K00382; EC 1.8.1.4]
* lpdA (MC061_01145): dihydrolipoyl dehydrogenase [K00382; EC 1.8.1.4]
